Phosphatidylethanolamine Biosynthesis PE(22:6(4Z,7Z,10Z,13Z,16Z,19Z)/22:1(13Z)) (SMP0131712, PW133380)

Organism: Mus musculus
Category: Metabolite Pathway / Metabolic
Propagated by homology from PW016702

Reactions among these elements
1. Ethanolamine + Adenosine triphosphate => O-Phosphoethanolamine + Adenosine diphosphate + Hydrogen Ion; catalysed by Choline/ethanolamine kinase (Chka)
2. Cytidine triphosphate + O-Phosphoethanolamine => Pyrophosphate + CDP-ethanolamine; catalysed by Ethanolamine-phosphate cytidylyltransferase (Pcyt2)
3. CDP-ethanolamine + DG(22:6(4Z,7Z,10Z,13Z,16Z,19Z)/22:1(13Z)/0:0) => Cytidine monophosphate + PE(22:6(4Z,7Z,10Z,13Z,16Z,19Z)/22:1(13Z)); catalysed by Choline/ethanolaminephosphotransferase
4. PC(22:6(4Z,7Z,10Z,13Z,16Z,19Z)/22:1(13Z)) + L-Serine => Choline + PS(22:6(4Z,7Z,10Z,13Z,16Z,19Z)/22:1(13Z)); catalysed by Phosphatidylserine synthase
5. PS(22:6(4Z,7Z,10Z,13Z,16Z,19Z)/22:1(13Z)) => PE(22:6(4Z,7Z,10Z,13Z,16Z,19Z)/22:1(13Z)) + Carbon dioxide; catalysed by Phosphatidylserine decarboxylase

Proteins
Ethanolamine-phosphate cytidylyltransferase (Pcyt2, Q922E4)

Metabolites
Adenosine diphosphate; Adenosine triphosphate; Carbon dioxide; CDP-ethanolamine; Choline; Cytidine monophosphate; Cytidine triphosphate; DG(22:6(4Z,7Z,10Z,13Z,16Z,19Z)/22:1(13Z)/0:0); Ethanolamine; Hydrogen Ion; L-Serine; O-Phosphoethanolamine; PC(22:6(4Z,7Z,10Z,13Z,16Z,19Z)/22:1(13Z)); PE(22:6(4Z,7Z,10Z,13Z,16Z,19Z)/22:1(13Z)); Phosphatidylcholine; PS(22:6(4Z,7Z,10Z,13Z,16Z,19Z)/22:1(13Z)); Pyrophosphate

Summary
Phosphatidylethanolamines (PE) are a class of phospholipids that incorporate a phosphoric acid headgroup into a diacylglycerol backbone. They are the second most abundant phospholipid in eukaryotic cell membranes, and contrary to phosphatidylcholine, it is concentrated with phosphatidylserine in the cell membrane's inner leaflet. In Homo sapiens, there exist two phosphatidylethanolamine biosynthesis pathways. In the visualization, all enzymes that are dark green in colour are membrane-localized. The first pathway synthesizes phosphatidylethanolamine from ethanolamine via the Kennedy pathway. First, the cytosol-localized enzyme choline/ethanolamine kinase catalyzes the conversion of choline into phosphocholine. Second, choline-phosphate cytidylyltransferase, localized to the endoplasmic reticulum membrane, catalyzes the conversion of phosphocholine to CDP-choline. Last, choline/ethanolaminephosphotransferase catalyzes phosphatidylcholine biosynthesis from CDP-choline. It requires either magnesium or manganese ions as cofactors. Phosphatidylethanolamine is also synthesized from phosphatidylserine at the mitochondrial inner membrane by phosphatidylserine decarboxylase. Phosphatidylserine, itself, is synthesized using a base-exchange reaction with phosphatidylcholine. This reaction is catalyzed by phosphatidylserine synthase which is located in the endoplasmic reticulum membrane.

References
PMID 9714798, PMID 10706593, PMID 19468303, PMID 15489334, PMID 21183079, PMID 9516423